fatty acid beta-oxidation (peroxisome, yeast) in an organism or community that the file does not name
Subsystem of Andres (Talon-Jost/SynCom), a genome-scale metabolic model of an organism or community that the file does not name. It holds 24 reactions and 2 genes.

reaction | equation | compartment | EC | gene rule | PMID
rxn00598_c0: Succinyl-CoA:acetyl-CoA C-acyltransferase | CoA + 3-Oxoadipyl-CoA -> Acetyl-CoA + Succinyl-CoA | cytosol | 2.3.1.16 | gnl_DSMZ_unitig_0_quiver_consensus_3199167_3200423 | -
rxn00676_c0: acetyl-CoA:propanoyl-CoA 2-C-acetyltransferase | Acetyl-CoA + Propionyl-CoA <-> CoA + 2-Methylacetoacetyl-CoA | cytosol | 2.3.1.16 | gnl_DSMZ_unitig_0_quiver_consensus_3199167_3200423 | -
rxn00874_c0: butanoyl-CoA:acetyl-CoA C-butanoyltransferase | Acetyl-CoA + Butyryl-CoA <-> CoA + 3-Oxohexanoyl-CoA | cytosol | 2.3.1.16 | gnl_DSMZ_unitig_0_quiver_consensus_3199167_3200423 | -
rxn02680_c0: Octanoyl-CoA:acetyl-CoA C-acyltransferase | Acetyl-CoA + Octanoyl-CoA <-> CoA + 3-Oxodecanoyl-CoA | cytosol | 2.3.1.16 | gnl_DSMZ_unitig_0_quiver_consensus_3199167_3200423 | -
rxn02804_c0: myristoyl-CoA:acetylCoA C-myristoyltransferase | Acetyl-CoA + Myristoyl-CoA <-> CoA + 3-Oxopalmitoyl-CoA | cytosol | 2.3.1.16 | gnl_DSMZ_unitig_0_quiver_consensus_3199167_3200423 | -
rxn03243_c0: Decanoyl-CoA:acetyl-CoA C-acyltransferase | Acetyl-CoA + Decanoyl-CoA <-> CoA + 3-Oxododecanoyl-CoA | cytosol | 2.3.1.16 | gnl_DSMZ_unitig_0_quiver_consensus_3199167_3200423 | -
rxn03248_c0: Hexanoyl-CoA:acetyl-CoA C-acyltransferase | Acetyl-CoA + Hexanoyl-CoA <-> CoA + 3-Oxooctanoyl-CoA | cytosol | 2.3.1.16 | gnl_DSMZ_unitig_0_quiver_consensus_3199167_3200423 | -
rxn03796_c0: rxn03796 | CoA + Benzoyl acetyl-CoA <-> H+ + Acetyl-CoA + Benzoyl-CoA | cytosol | 2.3.1.16 | gnl_DSMZ_unitig_0_quiver_consensus_3199167_3200423 | -
rxn05831_c0: Acyl-CoA:acetyl-CoA C-acyltransferase | Acetyl-CoA + Acyl-CoA <-> CoA + 3-Oxoacyl-CoA | cytosol | 2.3.1.16 | gnl_DSMZ_unitig_0_quiver_consensus_3199167_3200423 | -
rxn06510_c0: Lauroyl-CoA:acetyl-CoA C-acyltransferase | Acetyl-CoA + Lauroyl-CoA <-> CoA + 3-Oxotetradecanoyl-CoA | cytosol | 2.3.1.16 | gnl_DSMZ_unitig_0_quiver_consensus_3199167_3200423 | -
rxn07681_c0: rxn07681 | Acetyl-CoA + OPC6-CoA <-> CoA + 3-Oxo-OPC8-CoA | cytosol | 2.3.1.16 | gnl_DSMZ_unitig_0_quiver_consensus_3199167_3200423 | -
rxn07685_c0: rxn07685 | Acetyl-CoA + OPC4-CoA <-> CoA + 3-Oxo-OPC6-CoA | cytosol | 2.3.1.16 | gnl_DSMZ_unitig_0_quiver_consensus_3199167_3200423 | -
rxn07689_c0: rxn07689 | Acetyl-CoA + (+)-7-Isojasmonic acid CoA <-> CoA + 3-Oxo-OPC4-CoA | cytosol | 2.3.1.16 | gnl_DSMZ_unitig_0_quiver_consensus_3199167_3200423 | -
rxn07727_c0: rxn07727 | Acetyl-CoA + (4Z,7Z,10Z,13Z,16Z,19Z)-Docosahexaenoyl-CoA <-> CoA + (6Z,9Z,12Z,15Z,18Z,21Z)-3-Oxotetracosahexa-6,9,12,15,18,21-enoyl-CoA | cytosol | 2.3.1.16 | gnl_DSMZ_unitig_0_quiver_consensus_3199167_3200423 | -
rxn07743_c0: rxn07743 | Acetyl-CoA + (4Z,7Z,10Z,13Z,16Z)-Docosapentaenoyl-CoA <-> CoA + (6Z,9Z,12Z,15Z,18Z)-3-Oxotetracosapenta-6,9,12,15,18-enoyl-CoA | cytosol | 2.3.1.16 | gnl_DSMZ_unitig_0_quiver_consensus_3199167_3200423 | -
rxn07880_c0: 7-methyl-3-oxo-6-octenoyl-CoA:acetyl-CoA C-acyltransferase | CoA + 7-Methyl-3-oxo-6-octenoyl-CoA <-> Acetyl-CoA + 5-Methylhex-4-enoyl-CoA | cytosol | 2.3.1.16 | gnl_DSMZ_unitig_0_quiver_consensus_3199167_3200423 | -
rxn07884_c0: 3-methylcrotonyl-CoA:acetyl-CoA C-acyltransferase | CoA + 5-Methyl-3-oxo-4-hexenoyl-CoA <-> H+ + Acetyl-CoA + Dimethylacryloyl-CoA | cytosol | 2.3.1.16 | gnl_DSMZ_unitig_0_quiver_consensus_3199167_3200423 | -
rxn03288_c0: acetyl-CoA C-acyltransferase, putative / 3-ketoacyl-CoA thiolase, putative | CoA + 3alpha,7alpha-Dihydroxy-5beta-24-oxocholestanoyl-CoA -> Propionyl-CoA + Chenodeoxyglycocholoyl-CoA | cytosol | 2.3.1.16 | gnl_DSMZ_unitig_0_quiver_consensus_3199167_3200423 | -
rxn08767_c0: 3-ketoacyl-CoA thiolase | CoA + 3-Oxostearoyl-CoA -> H+ + Acetyl-CoA + Palmitoyl-CoA | cytosol | 2.3.1.16 | gnl_DSMZ_unitig_0_quiver_consensus_3199167_3200423 | -
rxn09476_c0: acyl-CoA oxidase (hexadecanoyl-CoA), peroxisomal | O2 + Palmitoyl-CoA -> H2O2 + (2E)-Hexadecenoyl-CoA | cytosol | 1.3.3.6 | gnl_DSMZ_unitig_0_quiver_consensus_137415_138575 | -
rxn09475_c0: acyl-CoA oxidase (octadecanoyl-CoA), peroxisomal | H+ + O2 + strcoa -> H2O2 + (2E)-Octadecenoyl-CoA | cytosol | 1.3.3.6 | gnl_DSMZ_unitig_0_quiver_consensus_137415_138575 | -
rxn09477_c0: acyl-CoA oxidase | O2 + Myristoyl-CoA -> H2O2 + (2E)-Tetradecenoyl-CoA | cytosol | 1.3.3.6 | gnl_DSMZ_unitig_0_quiver_consensus_137415_138575 | -
rxn09478_c0: acyl-CoA oxidase (dodecanoyl-CoA), peroxisomal | O2 + Lauroyl-CoA -> H2O2 + (2E)-Dodecenoyl-CoA | cytosol | 1.3.3.6 | gnl_DSMZ_unitig_0_quiver_consensus_137415_138575 | -
rxn09479_c0: acyl-CoA oxidase (decanoyl-CoA), peroxisomal | O2 + Decanoyl-CoA -> H2O2 + (2E)-Decenoyl-CoA | cytosol | 1.3.3.6 | gnl_DSMZ_unitig_0_quiver_consensus_137415_138575 | -

Genes: gnl_DSMZ_unitig_0_quiver_consensus_3199167_3200423, gnl_DSMZ_unitig_0_quiver_consensus_137415_138575